AGORA2 Streptococcus agalactiae ZQ0910: Pyrimidine catabolism
Organism: Streptococcus agalactiae ZQ0910
12 reactions and 13 genes.

1. ATP:2-deoxy-5-hydroxymethylcytidine-5-diphosphate phosphotransferase (2DOHMC5DPT)
   2-Deoxy-5-hydroxymethylcytidine-5-diphosphate + ATP <-> 2-Deoxy-5-hydroxymethylcytidine-5-triphosphate + ADP  (cytosol)
   Genes: WP_000438314.1

2. dCMP deaminase irreversible (DCMPDAi)
   dCMP + H2O + H+ -> dUMP + Ammonium  (cytosol)
   Genes: WY5_RS118220

3. 5-Nucleotidase (dUMP) (NTD1), EC 3.1.3.5, 3.1.3.89
   dUMP + H2O -> Deoxyuridine + phosphate  (cytosol)
   Genes: WY5_RS116485

4. dCTP aminohydrolase (dUMP-forming) (DCTPAH)
   dCTP + 2 H2O -> dUMP + Ammonium + Diphosphate  (cytosol)
   Genes: WP_000526762.1 or WY5_RS115010

5. DUTP Diphosphatase (DUTPDP), EC 3.6.1.-, 3.6.1.23, 3.6.1.9
   dUTP + H2O -> dUMP + H+ + Diphosphate  (cytosol)
   Genes: (WY5_RS112040 or WP_000049186.1) or (WY5_RS111875 or WP_000905325.1)

6. 5-Nucleotidase (UMP) (NTD2), EC 3.1.3.5
   H2O + UMP -> phosphate + Uridine  (cytosol)
   Genes: WY5_RS116485

7. Pyrimidine-Nucleoside Phosphorylase (Uracil) (PYNP2r), EC 2.4.2.2, 2.4.2.3
   phosphate + Uridine <-> alpha-D-Ribose 1-phosphate + uracil  (cytosol)
   Genes: WY5_RS119625 or WY5_RS112660 or udp [WP_001182060.1]

8. 5-Nucleotidase (dCMP) (NTD3), EC 3.1.3.5, 3.1.3.89
   dCMP + H2O -> Deoxycytidine + phosphate  (cytosol)
   Genes: WY5_RS116485

9. Deoxycytidine Deaminase (DCYTD), EC 3.5.4.5
   Deoxycytidine + H2O + H+ -> Deoxyuridine + Ammonium  (cytosol)
   Genes: (WY5_RS115010 or WP_000526762.1) or WY5_RS113115

10. 5-Nucleotidase (CMP) (NTD4), EC 3.1.3.5, 3.1.3.91
   CMP + H2O -> Cytidine + phosphate  (cytosol)
   Genes: WY5_RS116485

11. Cytidine Deaminase (CYTD), EC 3.5.4.5
   Cytidine + H2O + H+ -> Ammonium + Uridine  (cytosol)
   Genes: (WP_000526762.1 or WY5_RS115010) or WY5_RS113115

12. 5-Nucleotidase (dTMP) (NTD5), EC 3.1.3.35, 3.1.3.5, 3.1.3.89
   dTMP + H2O -> phosphate + Thymidine  (cytosol)
   Genes: WY5_RS116485

Genes: WP_000438314.1, WP_000526762.1, WY5_RS115010, WY5_RS113115, WY5_RS118220, WY5_RS112040, WP_000049186.1, WY5_RS111875, WP_000905325.1, WY5_RS116485, WY5_RS119625, WY5_RS112660, udp